Pathway: Riboflavin metabolism - Chryseobacterium sp.
KEGG pathway chra00740
Organism: Chryseobacterium sp. (Prokaryotes > Bacteria > Bacteroidota > Chryseobacterium)
Genes are placed on KEGG's reference pathway by orthology. The organism may not use every step.
Only part of this genome's gene assignments is listed here.
Class: Metabolism > Metabolism of cofactors and vitamins

## Riboflavin biosynthesis, plants and bacteria, GTP => riboflavin/FMN/FAD (module M00125, partly present)
Step 1: GTP => 2,5-Diamino-6-(5-phospho-D-ribosylamino)pyrimidin-4(3H)-one. GTP + 4 H2O <=> Formate + 2,5-Diamino-6-(5-phospho-D-ribosylamino)pyrimidin-4(3H)-one + 2 Orthophosphate (R00425, EC 3.5.4.25). Catalysed by GTP cyclohydrolase II: ribA (F7R58_01950); 3,4-dihydroxy 2-butanone 4-phosphate synthase / GTP cyclohydrolase II: ribB (F7R58_02835).
Step 2: 2,5-Diamino-6-(5-phospho-D-ribosylamino)pyrimidin-4(3H)-one => 5-Amino-6-(5'-phosphoribosylamino)uracil. 2,5-Diamino-6-(5-phospho-D-ribosylamino)pyrimidin-4(3H)-one + H2O <=> 5-Amino-6-(5'-phosphoribosylamino)uracil + Ammonia (R03459, EC 3.5.4.26). Catalysed by diaminohydroxyphosphoribosylaminopyrimidine deaminase / 5-amino-6-(5-phosphoribosylamino)uracil reductase: ribD (F7R58_02950).
Step 3: 5-Amino-6-(5'-phosphoribosylamino)uracil => 5-Amino-6-(5'-phospho-D-ribitylamino)uracil. 5-Amino-6-(5'-phospho-D-ribitylamino)uracil + NADP+ <=> 5-Amino-6-(5'-phosphoribosylamino)uracil + NADPH + H+ (R03458, EC 1.1.1.193). Catalysed by diaminohydroxyphosphoribosylaminopyrimidine deaminase / 5-amino-6-(5-phosphoribosylamino)uracil reductase: ribD.
Step 4: 5-Amino-6-(5'-phospho-D-ribitylamino)uracil => 5-Amino-6-(1-D-ribitylamino)uracil. Reaction R07280.
Step 5: New starting compound: D-Ribulose 5-phosphate => L-3,4-Dihydroxybutan-2-one 4-phosphate. D-Ribulose 5-phosphate <=> L-3,4-Dihydroxybutan-2-one 4-phosphate + Formate (R07281, EC 4.1.99.12). Catalysed by 3,4-dihydroxy 2-butanone 4-phosphate synthase / GTP cyclohydrolase II: ribB.
Step 6: 5-Amino-6-(1-D-ribitylamino)uracil + L-3,4-Dihydroxybutan-2-one 4-phosphate => 6,7-Dimethyl-8-(D-ribityl)lumazine. 5-Amino-6-(1-D-ribitylamino)uracil + L-3,4-Dihydroxybutan-2-one 4-phosphate <=> 6,7-Dimethyl-8-(D-ribityl)lumazine + 2 H2O + Orthophosphate (R04457, EC 2.5.1.78). Catalysed by 6,7-dimethyl-8-ribityllumazine synthase: F7R58_00320.
Step 7: 6,7-Dimethyl-8-(D-ribityl)lumazine => Riboflavin. 2 6,7-Dimethyl-8-(D-ribityl)lumazine <=> Riboflavin + 5-Amino-6-(1-D-ribitylamino)uracil (R00066, EC 2.5.1.9). Catalysed by riboflavin synthase: F7R58_11005.
Step 8: Riboflavin => FMN. ATP + Riboflavin <=> ADP + FMN (R00549, EC 2.7.1.26). Catalysed by riboflavin kinase / FMN adenylyltransferase: F7R58_06000.
Step 9: FMN => FAD. ATP + FMN <=> Diphosphate + FAD (R00161, EC 2.7.7.2). Catalysed by riboflavin kinase / FMN adenylyltransferase: F7R58_06000.
